One subsystem of AGORA 1.03 Brevibacterium casei S18, a genome-scale metabolic model of Brevibacterium casei S18: 143 reactions and 41 genes (part 1 of 2).

reaction | equation | compartment | EC | gene rule | PMID
3-hydroxyacyl-[acyl-carrier-protein] dehydratase (n-C12:1) | (R)-3-hydroxy-cis-dodec-5-enoyl-[acyl-carrier protein] -> Water + trans-3-cis-5-dodecenoyl-[acyl-carrier protein] | cytosol | 4.2.1.61 | - | -
3-hydroxyacyl-[acyl-carrier-protein] dehydratase (n-C14:1) | (R)-3-hydroxy-cis-myristol-7-eoyl-[acyl-carrier protein] -> Water + trans-3-cis-7-myristoleoyl-[acyl-carrier protein] | cytosol | 4.2.1.61 | - | -
3-hydroxyacyl-[acyl-carrier-protein] dehydratase (n-C16:1) | (R)-3-hydroxy-cis-palm-9-eoyl-[acyl-carrier protein] -> Water + trans-3-cis-9-palmitoleoyl-[acyl-carrier protein] | cytosol | 4.2.1.61 | - | -
3-hydroxyacyl-[acyl-carrier-protein] dehydratase (n-C18:1) | (R)-3-hydroxy-cis-vacc-11-enoyl-[acyl-carrier protein] -> Water + trans-3-cis-11-vacceoyl-[acyl-carrier protein] | cytosol | 4.2.1.61 | - | -
3-oxoacyl-[acyl-carrier-protein] synthase (n-C12:1) | cis-dec-3-enoyl-[acyl-carrier protein] (n-C10:1) + proton + Malonyl-[acyl-carrier protein] -> 3-oxo-cis-dodec-5-enoyl-[acyl-carrier protein] + acyl carrier protein + carbon dioxide | cytosol | 2.3.1.41 | - | -
acyl-[acyl-carrier-protein] synthetase  (n-C18:0) | acyl carrier protein + ATP + octadecanoate (n-C18:0) -> AMP + Octadecanoyl-ACP (n-C18:0ACP) + Diphosphate | cytosol | 6.2.1.20 | - | -
acyl-[acyl-carrier-protein] synthetase  (n-C12:0) | acyl carrier protein + ATP + laurate -> AMP + Dodecanoyl-ACP (n-C12:0ACP) + Diphosphate | cytosol | 6.2.1. | - | -
3-oxoacyl-[acyl-carrier-protein] synthase (n-C14:0) | Dodecanoyl-ACP (n-C12:0ACP) + proton + Malonyl-[acyl-carrier protein] -> 3-Oxotetradecanoyl-[acyl-carrier protein] + acyl carrier protein + carbon dioxide | cytosol | 2.3.1.86 | (g.25726.CDS.2710 or g.25726.CDS.416) and unknown gene | -
3-oxoacyl-[acyl-carrier-protein] reductase (n-C14:0) | 3-Oxotetradecanoyl-[acyl-carrier protein] + proton + Nicotinamide adenine dinucleotide phosphate - reduced <-> (R)-3-Hydroxytetradecanoyl-[acyl-carrier protein] + Nicotinamide adenine dinucleotide phosphate | cytosol | 1.1.1.100, 2.3.1.-, 2.3.1.85 | g.25726.CDS.2832 or g.25726.CDS.936 or g.25726.CDS.2574 or g.25726.CDS.1738 or g.25726.CDS.2090 or g.25726.CDS.2348 or g.25726.CDS.2453 or g.25726.CDS.1114 or g.25726.CDS.1803 or g.25726.CDS.1536 or g.25726.CDS.2785 or g.25726.CDS.355 or g.25726.CDS.2352 or g.25726.CDS.700 | -
3-hydroxyacyl-[acyl-carrier-protein] dehydratase (n-C14:0) | (R)-3-Hydroxytetradecanoyl-[acyl-carrier protein] -> Water + trans-Tetradec-2-enoyl-[acyl-carrier protein] | cytosol | 2.3.1.-, 2.3.1.85, 2.3.1.86 | - | -
enoyl-[acyl-carrier-protein] reductase (NADH) (n-C14:0) | proton + Nicotinamide adenine dinucleotide - reduced + trans-Tetradec-2-enoyl-[acyl-carrier protein] -> Myristoyl-ACP (n-C14:0ACP) + Nicotinamide adenine dinucleotide | cytosol | 2.3.1.- | g.25726.CDS.440 | -
3-oxoacyl-[acyl-carrier-protein] synthase (n-C16:0) | proton + Malonyl-[acyl-carrier protein] + Myristoyl-ACP (n-C14:0ACP) -> 3-Oxohexadecanoyl-[acyl-carrier protein] + acyl carrier protein + carbon dioxide | cytosol | 2.3.1.86 | (g.25726.CDS.416 or g.25726.CDS.2710) and unknown gene | -
3-oxoacyl-[acyl-carrier-protein] reductase (n-C16:0) | 3-Oxohexadecanoyl-[acyl-carrier protein] + proton + Nicotinamide adenine dinucleotide phosphate - reduced <-> R-3-hydroxypalmitoyl-[acyl-carrier protein] + Nicotinamide adenine dinucleotide phosphate | cytosol | 1.1.1.100, 2.3.1.-, 2.3.1.85 | g.25726.CDS.2574 or g.25726.CDS.936 or g.25726.CDS.2832 or g.25726.CDS.2090 or g.25726.CDS.1738 or g.25726.CDS.2348 or g.25726.CDS.2453 or g.25726.CDS.1803 or g.25726.CDS.1114 or g.25726.CDS.1536 or g.25726.CDS.2785 or g.25726.CDS.700 or g.25726.CDS.355 or g.25726.CDS.2352 | -
3-hydroxyacyl-[acyl-carrier-protein] dehydratase (n-C16:0) | R-3-hydroxypalmitoyl-[acyl-carrier protein] -> Water + trans-Hexadec-2-enoyl-[acyl-carrier protein] | cytosol | 2.3.1.-, 2.3.1.85, 2.3.1.86 | - | -
enoyl-[acyl-carrier-protein] reductase (NADH) (n-C16:0) | proton + Nicotinamide adenine dinucleotide - reduced + trans-Hexadec-2-enoyl-[acyl-carrier protein] -> Nicotinamide adenine dinucleotide + Palmitoyl-ACP (n-C16:0ACP) | cytosol | 1.3.1.9 | g.25726.CDS.440 | -
3-oxoacyl-[acyl-carrier-protein] synthase (n-C18:0) | proton + Malonyl-[acyl-carrier protein] + Palmitoyl-ACP (n-C16:0ACP) -> 3-Oxooctadecanoyl-[acyl-carrier protein] + acyl carrier protein + carbon dioxide | cytosol | 2.3.1.41 | unknown gene and (g.25726.CDS.2710 or g.25726.CDS.416) | -
3-oxoacyl-[acyl-carrier-protein] reductase (n-C18:0) | 3-Oxooctadecanoyl-[acyl-carrier protein] + proton + Nicotinamide adenine dinucleotide phosphate - reduced <-> (R)-3-Hydroxyoctadecanoyl-[acyl-carrier protein] + Nicotinamide adenine dinucleotide phosphate | cytosol | 1.1.1.100 | g.25726.CDS.2574 or g.25726.CDS.936 or g.25726.CDS.2832 or g.25726.CDS.2090 or g.25726.CDS.1738 or g.25726.CDS.2348 or g.25726.CDS.2453 or g.25726.CDS.1114 or g.25726.CDS.1803 or g.25726.CDS.1536 or g.25726.CDS.2785 or g.25726.CDS.700 or g.25726.CDS.355 or g.25726.CDS.2352 | -
3-hydroxyacyl-[acyl-carrier-protein] dehydratase (n-C18:0) | (R)-3-Hydroxyoctadecanoyl-[acyl-carrier protein] -> Water + trans-octadec-2-enoyl-[acyl-carrier protein] | cytosol | 2.3.1.-, 4.2.1.-, 4.2.1.61 | - | -
enoyl-[acyl-carrier-protein] reductase (NADH) (n-C18:0) | proton + Nicotinamide adenine dinucleotide - reduced + trans-octadec-2-enoyl-[acyl-carrier protein] -> Nicotinamide adenine dinucleotide + Octadecanoyl-ACP (n-C18:0ACP) | cytosol | 1.3.1.9 | g.25726.CDS.440 | -
3-hydroxy-palmetoyl-ACP synthesis | 2 proton + Malonyl-[acyl-carrier protein] + Myristoyl-ACP (n-C14:0ACP) + Nicotinamide adenine dinucleotide phosphate - reduced -> R-3-hydroxypalmitoyl-[acyl-carrier protein] + acyl carrier protein + carbon dioxide + Nicotinamide adenine dinucleotide phosphate | cytosol | - | - | -
3-oxoacyl-[acyl-carrier-protein] synthase (n-C14:1) | cis-dodec-5-enoyl-[acyl-carrier protein] (n-C12:1) + proton + Malonyl-[acyl-carrier protein] -> 3-oxo-cis-myristol-7-eoyl-[acyl-carrier protein] + acyl carrier protein + carbon dioxide | cytosol | 2.3.1.41 | - | -
3-oxoacyl-[acyl-carrier-protein] synthase (n-C16:1) | proton + Malonyl-[acyl-carrier protein] + cis-tetradec-7-enoyl-[acyl-carrier protein] (n-C14:1) -> 3-oxo-cis-palm-9-eoyl-[acyl-carrier protein] + acyl carrier protein + carbon dioxide | cytosol | 2.3.1.41 | - | -
3-oxoacyl-[acyl-carrier-protein] synthase (n-C18:1) | proton + cis-hexadec-9-enoyl-[acyl-carrier protein] (n-C16:1) + Malonyl-[acyl-carrier protein] -> 3-oxo-cis-vacc-11-enoyl-[acyl-carrier protein] + acyl carrier protein + carbon dioxide | cytosol | 2.3.1.179 | - | -
2-methylpropionyl-ACPmalonyl-[acyl-carrier-protein] C-acyltransferase (decarboxylating) | 2-methylpropionyl-ACP,isobutyryl-ACP + proton + Malonyl-[acyl-carrier protein] -> 4-methyl-3-oxo-pentanoyl-ACP + acyl carrier protein + carbon dioxide | cytosol | - | (g.25726.CDS.2710 or g.25726.CDS.416) and unknown gene | -
4-methyl-3-oxo-pentanoyl-ACPNADP+ oxidoreductase | 4-methyl-3-oxo-pentanoyl-ACP + proton + Nicotinamide adenine dinucleotide phosphate - reduced <-> 4-methyl-3-hydroxy-pentanoyl-ACP + Nicotinamide adenine dinucleotide phosphate | cytosol | - | g.25726.CDS.2785 or g.25726.CDS.700 or g.25726.CDS.355 or g.25726.CDS.2352 or g.25726.CDS.1114 or g.25726.CDS.1803 or g.25726.CDS.1536 or g.25726.CDS.2348 or g.25726.CDS.2453 or g.25726.CDS.936 or g.25726.CDS.2574 or g.25726.CDS.2832 or g.25726.CDS.2090 or g.25726.CDS.1738 | -
3-methylbutanoyl-ACPmalonyl-[acyl-carrier-protein] C-acyltransferase (decarboxylating) | 3-methylbutanoyl-ACP,isovaleryl-ACP + proton + Malonyl-[acyl-carrier protein] -> 5-methyl-3-oxo-hexanoyl-ACP + acyl carrier protein + carbon dioxide | cytosol | - | (g.25726.CDS.416 or g.25726.CDS.2710) and unknown gene | -
5-methyl-3-oxo-hexanoyl-ACPNADP+ oxidoreductase | 5-methyl-3-oxo-hexanoyl-ACP + proton + Nicotinamide adenine dinucleotide phosphate - reduced <-> 5-methyl-3-hydroxy-hexanoyl-ACP + Nicotinamide adenine dinucleotide phosphate | cytosol | - | g.25726.CDS.2090 or g.25726.CDS.1738 or g.25726.CDS.936 or g.25726.CDS.2574 or g.25726.CDS.2832 or g.25726.CDS.2453 or g.25726.CDS.2348 or g.25726.CDS.1536 or g.25726.CDS.1803 or g.25726.CDS.1114 or g.25726.CDS.700 or g.25726.CDS.2352 or g.25726.CDS.355 or g.25726.CDS.2785 | -
5-methyl-3-hydroxy-hexanoyl-ACP hydro-lyase | 5-methyl-3-hydroxy-hexanoyl-ACP -> 5-methyl-trans-hex-2-enoyl-ACP + Water | cytosol | - | unknown gene | -
5-methyl-trans-hex-2-enoyl-ACPNAD+ oxidoreductase (A-specific) | 5-methyl-trans-hex-2-enoyl-ACP + proton + Nicotinamide adenine dinucleotide - reduced -> 5-methyl-hexanoyl-ACP + Nicotinamide adenine dinucleotide | cytosol | - | g.25726.CDS.440 | -
5-methyl-hexanoyl-ACPmalonyl-[acyl-carrier-protein] C-acyltransferase (decarboxylating) | 5-methyl-hexanoyl-ACP + proton + Malonyl-[acyl-carrier protein] -> 7-methyl-3-oxo-octanoyl-ACP + acyl carrier protein + carbon dioxide | cytosol | - | (g.25726.CDS.2710 or g.25726.CDS.416) and unknown gene | -
7-methyl-3-oxo-octanoyl-ACPNADP+ oxidoreductase | 7-methyl-3-oxo-octanoyl-ACP + proton + Nicotinamide adenine dinucleotide phosphate - reduced <-> 7-methyl-3-hydroxy-octanoyl-ACP + Nicotinamide adenine dinucleotide phosphate | cytosol | - | g.25726.CDS.2453 or g.25726.CDS.2348 or g.25726.CDS.1738 or g.25726.CDS.2090 or g.25726.CDS.2832 or g.25726.CDS.2574 or g.25726.CDS.936 or g.25726.CDS.355 or g.25726.CDS.2352 or g.25726.CDS.700 or g.25726.CDS.2785 or g.25726.CDS.1536 or g.25726.CDS.1114 or g.25726.CDS.1803 | -
7-methyl-3-hydroxy-octanoyl-ACP hydro-lyase | 7-methyl-3-hydroxy-octanoyl-ACP -> 7-methyl-trans-oct-2-enoyl-ACP + Water | cytosol | - | unknown gene | -
7-methyl-trans-oct-2-enoyl-ACPNAD+ oxidoreductase (A-specific) | 7-methyl-trans-oct-2-enoyl-ACP + proton + Nicotinamide adenine dinucleotide - reduced -> 7-methyl-octanoyl-ACP + Nicotinamide adenine dinucleotide | cytosol | - | g.25726.CDS.440 | -
7-methyl-octanoyl-ACPmalonyl-[acyl-carrier-protein] C-acyltransferase (decarboxylating) | 7-methyl-octanoyl-ACP + proton + Malonyl-[acyl-carrier protein] -> 9-methyl-3-oxo-decanoyl-ACP + acyl carrier protein + carbon dioxide | cytosol | - | (g.25726.CDS.416 or g.25726.CDS.2710) and unknown gene | -
9-methyl-3-oxo-decanoyl-ACPNADP+ oxidoreductase | 9-methyl-3-oxo-decanoyl-ACP + proton + Nicotinamide adenine dinucleotide phosphate - reduced <-> 9-methyl-3-hydroxy-decanoyl-ACP + Nicotinamide adenine dinucleotide phosphate | cytosol | - | g.25726.CDS.2352 or g.25726.CDS.355 or g.25726.CDS.700 or g.25726.CDS.2785 or g.25726.CDS.1536 or g.25726.CDS.1114 or g.25726.CDS.1803 or g.25726.CDS.2453 or g.25726.CDS.2348 or g.25726.CDS.1738 or g.25726.CDS.2090 or g.25726.CDS.2832 or g.25726.CDS.2574 or g.25726.CDS.936 | -
9-methyl-3-hydroxy-decanoyl-ACP hydro-lyase | 9-methyl-3-hydroxy-decanoyl-ACP -> 9-methyl-trans-dec-2-enoyl-ACP + Water | cytosol | - | unknown gene | -
9-methyl-trans-dec-2-enoyl-ACPNAD+ oxidoreductase (A-specific) | 9-methyl-trans-dec-2-enoyl-ACP + proton + Nicotinamide adenine dinucleotide - reduced -> 9-methyl-decanoyl-ACP + Nicotinamide adenine dinucleotide | cytosol | - | g.25726.CDS.440 | -
9-methyl-decanoyl-ACPmalonyl-[acyl-carrier-protein] C-acyltransferase (decarboxylating) | 9-methyl-decanoyl-ACP + proton + Malonyl-[acyl-carrier protein] -> 11-methyl-3-oxo-dodecanoyl-ACP + acyl carrier protein + carbon dioxide | cytosol | - | (g.25726.CDS.2710 or g.25726.CDS.416) and unknown gene | -
11-methyl-3-oxo-dodecanoyl-ACPNADP+ oxidoreductase | 11-methyl-3-oxo-dodecanoyl-ACP + proton + Nicotinamide adenine dinucleotide phosphate - reduced <-> 11-methyl-3-hydroxy-dodecanoyl-ACP + Nicotinamide adenine dinucleotide phosphate | cytosol | - | g.25726.CDS.2785 or g.25726.CDS.700 or g.25726.CDS.355 or g.25726.CDS.2352 or g.25726.CDS.1114 or g.25726.CDS.1803 or g.25726.CDS.1536 or g.25726.CDS.2348 or g.25726.CDS.2453 or g.25726.CDS.936 or g.25726.CDS.2574 or g.25726.CDS.2832 or g.25726.CDS.2090 or g.25726.CDS.1738 | -
11-methyl-3-hydroxy-dodecanoyl-ACP hydro-lyase | 11-methyl-3-hydroxy-dodecanoyl-ACP -> 11-methyl-trans-dodec-2-enoyl-ACP + Water | cytosol | - | unknown gene | -
11-methyl-trans-dodec-2-enoyl-ACPNAD+ oxidoreductase (A-specific) | 11-methyl-trans-dodec-2-enoyl-ACP + proton + Nicotinamide adenine dinucleotide - reduced -> 11-methyl-dodecanoyl-ACP + Nicotinamide adenine dinucleotide | cytosol | - | g.25726.CDS.440 | -
11-methyl-dodecanoyl-ACPmalonyl-[acyl-carrier-protein] C-acyltransferase (decarboxylating) | 11-methyl-dodecanoyl-ACP + proton + Malonyl-[acyl-carrier protein] -> 13-methyl-3-oxo-tetra-decanoyl-ACP + acyl carrier protein + carbon dioxide | cytosol | - | (g.25726.CDS.2710 or g.25726.CDS.416) and unknown gene | -
13-methyl-3-oxo-tetra-decanoyl-ACPNADP+ oxidoreductase | 13-methyl-3-oxo-tetra-decanoyl-ACP + proton + Nicotinamide adenine dinucleotide phosphate - reduced <-> 13-methyl-3-hydroxy-tetra-decanoyl-ACP + Nicotinamide adenine dinucleotide phosphate | cytosol | - | g.25726.CDS.1536 or g.25726.CDS.1803 or g.25726.CDS.1114 or g.25726.CDS.2352 or g.25726.CDS.355 or g.25726.CDS.700 or g.25726.CDS.2785 or g.25726.CDS.1738 or g.25726.CDS.2090 or g.25726.CDS.2832 or g.25726.CDS.936 or g.25726.CDS.2574 or g.25726.CDS.2453 or g.25726.CDS.2348 | -
13-methyl-3-hydroxy-tetra-decanoyl-ACP hydro-lyase | 13-methyl-3-hydroxy-tetra-decanoyl-ACP -> 13-methyl-trans-tetra-dec-2-enoyl-ACP + Water | cytosol | - | unknown gene | -
13-methyl-trans-tetra-dec-2-enoyl-ACPNAD+ oxidoreductase (A-specific) | 13-methyl-trans-tetra-dec-2-enoyl-ACP + proton + Nicotinamide adenine dinucleotide - reduced -> 13-methyl-tetra-decanoyl-ACP + Nicotinamide adenine dinucleotide | cytosol | - | g.25726.CDS.440 | -
13-methyl-tetra-decanoyl-ACPmalonyl-[acyl-carrier-protein] C-acyltransferase (decarboxylating) | 13-methyl-tetra-decanoyl-ACP + proton + Malonyl-[acyl-carrier protein] -> 15-methyl-3-oxo-hexa-decanoyl-ACP + acyl carrier protein + carbon dioxide | cytosol | - | unknown gene and (g.25726.CDS.2710 or g.25726.CDS.416) | -
15-methyl-3-oxo-hexa-decanoyl-ACPNADP+ oxidoreductase | 15-methyl-3-oxo-hexa-decanoyl-ACP + proton + Nicotinamide adenine dinucleotide phosphate - reduced <-> 15-methyl-3-hydroxy-hexa-decanoyl-ACP + Nicotinamide adenine dinucleotide phosphate | cytosol | - | g.25726.CDS.2785 or g.25726.CDS.700 or g.25726.CDS.2352 or g.25726.CDS.355 or g.25726.CDS.1114 or g.25726.CDS.1803 or g.25726.CDS.1536 or g.25726.CDS.2348 or g.25726.CDS.2453 or g.25726.CDS.936 or g.25726.CDS.2574 or g.25726.CDS.2832 or g.25726.CDS.2090 or g.25726.CDS.1738 | -
15-methyl-3-hydroxy-hexa-decanoyl-ACP hydro-lyase | 15-methyl-3-hydroxy-hexa-decanoyl-ACP -> 15-methyl-trans-hexa-dec-2-enoyl-ACP + Water | cytosol | - | unknown gene | -
15-methyl-trans-hexa-dec-2-enoyl-ACPNAD+ oxidoreductase (A-specific) | 15-methyl-trans-hexa-dec-2-enoyl-ACP + proton + Nicotinamide adenine dinucleotide - reduced -> 15-methyl-hexa-decanoyl-ACP + Nicotinamide adenine dinucleotide | cytosol | - | g.25726.CDS.440 | -
4-methyl-3-oxo-hexanoyl-ACPmalonyl-[acyl-carrier-protein] C-acyltransferase (decarboxylating) | 2-methylbutanoyl-ACP,2-methylbutyryl-ACP + proton + Malonyl-[acyl-carrier protein] -> 4-methyl-3-oxo-hexanoyl-ACP + acyl carrier protein + carbon dioxide | cytosol | - | (g.25726.CDS.416 or g.25726.CDS.2710) and unknown gene | -
4-methyl-3-oxo-hexanoyl-ACPNADP+ oxidoreductase | 4-methyl-3-oxo-hexanoyl-ACP + proton + Nicotinamide adenine dinucleotide phosphate - reduced <-> 4-methyl-3-hydroxy-hexanoyl-ACP + Nicotinamide adenine dinucleotide phosphate | cytosol | - | g.25726.CDS.1803 or g.25726.CDS.1114 or g.25726.CDS.1536 or g.25726.CDS.2785 or g.25726.CDS.2352 or g.25726.CDS.355 or g.25726.CDS.700 or g.25726.CDS.2832 or g.25726.CDS.936 or g.25726.CDS.2574 or g.25726.CDS.1738 or g.25726.CDS.2090 or g.25726.CDS.2348 or g.25726.CDS.2453 | -
4-methyl-3-hydroxy-hexanoyl-ACP hydro-lyase | 4-methyl-3-hydroxy-hexanoyl-ACP -> 4-methyl-trans-hex-2-enoyl-ACP + Water | cytosol | - | unknown gene | -
4-methyl-trans-hex-2-enoyl-ACPNAD+ oxidoreductase (A-specific) | 4-methyl-trans-hex-2-enoyl-ACP + proton + Nicotinamide adenine dinucleotide - reduced -> 4-methyl-hexanoyl-ACP + Nicotinamide adenine dinucleotide | cytosol | - | g.25726.CDS.440 | -
4-methyl-hexanoyl-ACPmalonyl-[acyl-carrier-protein] C-acyltransferase (decarboxylating) | 4-methyl-hexanoyl-ACP + proton + Malonyl-[acyl-carrier protein] -> 6-methyl-3-oxo-octanoyl-ACP + acyl carrier protein + carbon dioxide | cytosol | - | unknown gene and (g.25726.CDS.2710 or g.25726.CDS.416) | -
6-methyl-3-oxo-octanoyl-ACPNADP+ oxidoreductase | 6-methyl-3-oxo-octanoyl-ACP + proton + Nicotinamide adenine dinucleotide phosphate - reduced <-> 6-methyl-3-hydroxy-octanoyl-ACP + Nicotinamide adenine dinucleotide phosphate | cytosol | - | g.25726.CDS.2453 or g.25726.CDS.2348 or g.25726.CDS.1738 or g.25726.CDS.2090 or g.25726.CDS.2832 or g.25726.CDS.2574 or g.25726.CDS.936 or g.25726.CDS.2352 or g.25726.CDS.355 or g.25726.CDS.700 or g.25726.CDS.2785 or g.25726.CDS.1536 or g.25726.CDS.1114 or g.25726.CDS.1803 | -
6-methyl-3-hydroxy-octanoyl-ACP hydro-lyase | 6-methyl-3-hydroxy-octanoyl-ACP -> 6-methyl-trans-oct-2-enoyl-ACP + Water | cytosol | - | unknown gene | -
6-methyl-trans-oct-2-enoyl-ACPNAD+ oxidoreductase (A-specific) | 6-methyl-trans-oct-2-enoyl-ACP + proton + Nicotinamide adenine dinucleotide - reduced -> 6-methyl-octanoyl-ACP + Nicotinamide adenine dinucleotide | cytosol | - | g.25726.CDS.440 | -
6-methyl-octanoyl-ACPmalonyl-[acyl-carrier-protein] C-acyltransferase (decarboxylating) | 6-methyl-octanoyl-ACP + proton + Malonyl-[acyl-carrier protein] -> 8-methyl-3-oxo-decanoyl-ACP + acyl carrier protein + carbon dioxide | cytosol | - | unknown gene and (g.25726.CDS.416 or g.25726.CDS.2710) | -
8-methyl-3-oxo-decanoyl-ACPNADP+ oxidoreductase | 8-methyl-3-oxo-decanoyl-ACP + proton + Nicotinamide adenine dinucleotide phosphate - reduced <-> 8-methyl-3-hydroxy-decanoyl-ACP + Nicotinamide adenine dinucleotide phosphate | cytosol | - | g.25726.CDS.1803 or g.25726.CDS.1114 or g.25726.CDS.1536 or g.25726.CDS.2785 or g.25726.CDS.700 or g.25726.CDS.2352 or g.25726.CDS.355 or g.25726.CDS.936 or g.25726.CDS.2574 or g.25726.CDS.2832 or g.25726.CDS.2090 or g.25726.CDS.1738 or g.25726.CDS.2348 or g.25726.CDS.2453 | -
8-methyl-3-hydroxy-decanoyl-ACP hydro-lyase | 8-methyl-3-hydroxy-decanoyl-ACP -> 8-methyl-trans-dec-2-enoyl-ACP + Water | cytosol | - | unknown gene | -
8-methyl-trans-dec-2-enoyl-ACPNAD+ oxidoreductase (A-specific) | 8-methyl-trans-dec-2-enoyl-ACP + proton + Nicotinamide adenine dinucleotide - reduced -> 8-methyl-decanoyl-ACP + Nicotinamide adenine dinucleotide | cytosol | - | g.25726.CDS.440 | -
8-methyl-decanoyl-ACPmalonyl-[acyl-carrier-protein] C-acyltransferase (decarboxylating) | 8-methyl-decanoyl-ACP + proton + Malonyl-[acyl-carrier protein] -> 10-methyl-3-oxo-dodecanoyl-ACP + acyl carrier protein + carbon dioxide | cytosol | - | (g.25726.CDS.416 or g.25726.CDS.2710) and unknown gene | -
10-methyl-3-oxo-dodecanoyl-ACPNADP+ oxidoreductase | 10-methyl-3-oxo-dodecanoyl-ACP + proton + Nicotinamide adenine dinucleotide phosphate - reduced <-> 10-methyl-3-hydroxy-dodecanoyl-ACP + Nicotinamide adenine dinucleotide phosphate | cytosol | - | g.25726.CDS.1114 or g.25726.CDS.1803 or g.25726.CDS.1536 or g.25726.CDS.2785 or g.25726.CDS.2352 or g.25726.CDS.355 or g.25726.CDS.700 or g.25726.CDS.2832 or g.25726.CDS.936 or g.25726.CDS.2574 or g.25726.CDS.1738 or g.25726.CDS.2090 or g.25726.CDS.2348 or g.25726.CDS.2453 | -
10-methyl-3-hydroxy-dodecanoyl-ACP hydro-lyase | 10-methyl-3-hydroxy-dodecanoyl-ACP -> 10-methyl-trans-dodec-2-enoyl-ACP + Water | cytosol | - | unknown gene | -
10-methyl-trans-dodec-2-enoyl-ACPNAD+ oxidoreductase (A-specific) | 10-methyl-trans-dodec-2-enoyl-ACP + proton + Nicotinamide adenine dinucleotide - reduced -> 10-methyl-dodecanoyl-ACP + Nicotinamide adenine dinucleotide | cytosol | - | g.25726.CDS.440 | -
10-methyl-dodecanoyl-ACPmalonyl-[acyl-carrier-protein] C-acyltransferase (decarboxylating) | 10-methyl-dodecanoyl-ACP + proton + Malonyl-[acyl-carrier protein] -> 12-methyl-3-oxo-tetra-decanoyl-ACP + acyl carrier protein + carbon dioxide | cytosol | - | (g.25726.CDS.416 or g.25726.CDS.2710) and unknown gene | -
12-methyl-3-oxo-tetra-decanoyl-ACPNADP+ oxidoreductase | 12-methyl-3-oxo-tetra-decanoyl-ACP + proton + Nicotinamide adenine dinucleotide phosphate - reduced <-> 12-methyl-3-hydroxy-tetra-decanoyl-ACP + Nicotinamide adenine dinucleotide phosphate | cytosol | - | g.25726.CDS.2348 or g.25726.CDS.2453 or g.25726.CDS.2832 or g.25726.CDS.936 or g.25726.CDS.2574 or g.25726.CDS.1738 or g.25726.CDS.2090 or g.25726.CDS.2785 or g.25726.CDS.2352 or g.25726.CDS.355 or g.25726.CDS.700 or g.25726.CDS.1803 or g.25726.CDS.1114 or g.25726.CDS.1536 | -
12-methyl-3-hydroxy-tetra-decanoyl-ACP hydro-lyase | 12-methyl-3-hydroxy-tetra-decanoyl-ACP -> 12-methyl-trans-tetra-dec-2-enoyl-ACP + Water | cytosol | - | unknown gene | -
12-methyl-trans-tetra-dec-2-enoyl-ACPNAD+ oxidoreductase (A-specific) | 12-methyl-trans-tetra-dec-2-enoyl-ACP + proton + Nicotinamide adenine dinucleotide - reduced -> 12-methyl-tetra-decanoyl-ACP + Nicotinamide adenine dinucleotide | cytosol | - | g.25726.CDS.440 | -
12-methyl-tetra-decanoyl-ACPmalonyl-[acyl-carrier-protein] C-acyltransferase (decarboxylating) | 12-methyl-tetra-decanoyl-ACP + proton + Malonyl-[acyl-carrier protein] -> 14-methyl-3-oxo-hexa-decanoyl-ACP + acyl carrier protein + carbon dioxide | cytosol | - | unknown gene and (g.25726.CDS.2710 or g.25726.CDS.416) | -
14-methyl-3-oxo-hexa-decanoyl-ACPNADP+ oxidoreductase | 14-methyl-3-oxo-hexa-decanoyl-ACP + proton + Nicotinamide adenine dinucleotide phosphate - reduced <-> 14-methyl-3-hydroxy-hexa-decanoyl-ACP + Nicotinamide adenine dinucleotide phosphate | cytosol | - | g.25726.CDS.2453 or g.25726.CDS.2348 or g.25726.CDS.1738 or g.25726.CDS.2090 or g.25726.CDS.2832 or g.25726.CDS.936 or g.25726.CDS.2574 or g.25726.CDS.355 or g.25726.CDS.2352 or g.25726.CDS.700 or g.25726.CDS.2785 or g.25726.CDS.1536 or g.25726.CDS.1114 or g.25726.CDS.1803 | -
14-methyl-3-hydroxy-hexa-decanoyl-ACP hydro-lyase | 14-methyl-3-hydroxy-hexa-decanoyl-ACP -> 14-methyl-trans-hexa-dec-2-enoyl-ACP + Water | cytosol | - | unknown gene | -
14-methyl-trans-hexa-dec-2-enoyl-ACPNAD+ oxidoreductase (A-specific) | 14-methyl-trans-hexa-dec-2-enoyl-ACP + proton + Nicotinamide adenine dinucleotide - reduced -> 14-methyl-hexa-decanoyl-ACP + Nicotinamide adenine dinucleotide | cytosol | - | g.25726.CDS.440 | -
10-methyl-trans-undec-2-enoyl-ACPNAD+ oxidoreductase (A-specific) | 10-methyl-trans-undec-2-enoyl-ACP + proton + Nicotinamide adenine dinucleotide - reduced -> 10-methyl-undecanoyl-ACP + Nicotinamide adenine dinucleotide | cytosol | - | g.25726.CDS.440 | -
10-methyl-undecanoyl-ACPmalonyl-[acyl-carrier-protein] C-acyltransferase (decarboxylating) | 10-methyl-undecanoyl-ACP + proton + Malonyl-[acyl-carrier protein] -> 12-methyl-3-oxo-tridecanoyl-ACP + acyl carrier protein + carbon dioxide | cytosol | - | (g.25726.CDS.416 or g.25726.CDS.2710) and unknown gene | -

Subsystem: Fatty acid synthesis